Pathway: Biosynthesis of various plant secondary metabolites - Vibrio parahaemolyticus RIMD 2210633
KEGG pathway vpa00999
Organism: Vibrio parahaemolyticus RIMD 2210633 (Prokaryotes > Bacteria > other Gammaproteobacteria > Vibrio)
The steps and any description are KEGG's general ones. This genome's genes are matched to them by orthology.
Class: Metabolism > Biosynthesis of other secondary metabolites

Reactions
  L-Methionine => S-Adenosyl-L-methionine. Orthophosphate + Diphosphate + S-Adenosyl-L-methionine <=> ATP + L-Methionine + H2O (R00177, EC 2.5.1.6). Catalysed by S-adenosylmethionine synthetase: VP2606.
  3-Dehydroshikimate => 3,5-Dehydroshikimate. 3-Dehydroshikimate + NADP+ <=> 3,5-Dehydroshikimate + NADPH + H+ (R12885, EC 1.1.1.25). Catalysed by shikimate dehydrogenase: VP3033.
